Cardiolipin Biosynthesis CL(14:0/a-15:0/22:0/a-25:0) (SMP0299690)

Organism: Mus musculus
Category: Metabolite Pathway / Metabolic

Summary
Cardiolipin (CL) is an important component of the inner mitochondrial membrane where it constitutes about 20% of the total lipid composition. It is essential for the optimal function of numerous enzymes that are involved in mitochondrial energy metabolism (Wikipedia). Cardiolipin biosynthesis occurs mainly in the mitochondria, but there also exists an alternative synthesis route for CDP-diacylglycerol that takes place in the endoplasmic reticulum. This second route may supplement this pathway. All membrane-localized enzymes are coloured dark green in the image. First, dihydroxyacetone phosphate (or glycerone phosphate) from glycolysis is used by the cytosolic enzyme glycerol-3-phosphate dehydrogenase [NAD(+)] to synthesize sn-glycerol 3-phosphate. Second, the mitochondrial outer membrane enzyme glycerol-3-phosphate acyltransferase esterifies an acyl-group to the sn-1 position of sn-glycerol 3-phosphate to form 1-acyl-sn-glycerol 3-phosphate (lysophosphatidic acid or LPA). Third, the enzyme 1-acyl-sn-glycerol-3-phosphate acyltransferase converts LPA into phosphatidic acid (PA or 1,2-diacyl-sn-glycerol 3-phosphate) by esterifying an acyl-group to the sn-2 position of the glycerol backbone. PA is then transferred to the inner mitochondrial membrane to continue cardiolipin synthesis. Fourth, magnesium-dependent phosphatidate cytidylyltransferase catalyzes the conversion of PA into CDP-diacylglycerol. Fifth, CDP-diacylglycerol--glycerol-3-phosphate 3-phosphatidyltransferase synthesizes phosphatidylglycerophosphate (PGP). Sixth, phosphatidylglycerophosphatase and protein-tyrosine phosphatase dephosphorylates PGP to form phosphatidylglycerol (PG). Last, cardiolipin synthase catalyzes the synthesis of cardiolipin by transferring a phosphatidyl group from a second CDP-diacylglycerol to PG. It requires a divalent metal cation cofactor.

References
PMID 3027100, PMID 3755721, PMID 3015943, PMID 1721057, PMID 16682971, PMID 16141072